One subsystem of GCF_022132425.1 (pascalaldo/bigg_models_data), a genome-scale metabolic model of an organism or community that the file does not name: 9 reactions and 9 genes.
The model file names no subsystems; reactions are grouped by the subsystem or pathway that their identifiers have in BiGG, VMH, KEGG or MetaCyc, so a group may be only a fragment of its pathway.

reaction | equation | compartment | EC | gene rule | PMID
6-phospho-beta-galactosidase | H2O + Lactose-6-phosphate <=> D-Galactose 6-phosphate + Beta-D-Glucose | cytosol | - | CLOINNGCF_022132425_13130 | -
Alpha-D-Glucose 1-epimerase | D-Glucose <=> Beta-D-Glucose | cytosol | - | - | -
Arbutin 6-phosphate glucohydrolase | Arbutin 6-phosphate + H2O => Beta D glucose 6 phosphate + Hydroquinone | cytosol | - | CLOINNGCF_022132425_07030 | -
Arabino-3-hexulose-6-P Isomerase | D-Fructose 6-phosphate => Arabino-3-hexulose-6-P | cytosol | - | CLOINNGCF_022132425_12235 | -
Ribulose-5-P Synthetase | Arabino-3-hexulose-6-P => Formaldehyde + D-Ribulose 5-phosphate | cytosol | - | CLOINNGCF_022132425_18475 | -
N-acetyl-D-mannosamine kinase | N-Acetyl-D-mannosamine + ATP => N-Acetyl-D-mannosamine 6-phosphate + ADP + H+ | cytosol | - | CLOINNGCF_022132425_02325 | -
Aldose 1-epimerase | Alpha D-glucose <=> D-Glucose | cytosol | 5.1.3.3 | CLOINNGCF_022132425_11945 | -
Phosphoglycolate phosphatase | 2-Phosphoglycolate + H2O => Glycolate + Phosphate | cytosol | - | CLOINNGCF_022132425_02535 or CLOINNGCF_022132425_06800 | -
Ribokinase reversible | ATP + D-Ribose => ADP + Alpha-D-Ribose 5-phosphate + H+ | cytosol | - | CLOINNGCF_022132425_17360 | -

Genes: CLOINNGCF_022132425_13130, CLOINNGCF_022132425_07030, CLOINNGCF_022132425_12235, CLOINNGCF_022132425_02325, CLOINNGCF_022132425_11945, CLOINNGCF_022132425_02535, CLOINNGCF_022132425_06800, CLOINNGCF_022132425_17360, CLOINNGCF_022132425_18475

Subsystem: Carbohydrate Metabolism